Purine metabolism in Arabidopsis thaliana
Subsystem of Athaliana_plastid_Thylakoid_Reconstruction_ComplexFix_070224 (samseaver/RNASeq_Enzyme_Abundance), a genome-scale metabolic model of Arabidopsis thaliana. It holds 21 reactions and 28 genes.
The model file names no subsystems; reactions are grouped by the subsystem or pathway that their identifiers have in BiGG, VMH, KEGG or MetaCyc, so a group may be only a fragment of its pathway.

1. ATP:AMP phosphotransferase, EC 2.7.4.3
   ATP + AMP + H+ <-> 2 ADP  (d0)
   Genes: ADK or AMK2

2. ATP:nucleoside-diphosphate phosphatransferase, EC 2.7.4.6
   GDP + ATP <-> GTP + ADP  (d0)
   Genes: NDPK2

3. 5-Phosphoribosylamine:pyrophosphate phosphoribosyltransferase, EC 2.4.2.14
   H2O + L-Glutamine + PRPP -> 5-Phosphoribosylamine + PPi + L-Glutamate + H+  (d0)
   Genes: ASE1 or ASE2 or ASE3

4. 5-Phospho-D-ribosylamine:glycine ligase (ADP-forming), EC 6.3.4.13
   ATP + Glycine + 5-Phosphoribosylamine -> GAR + ADP + Phosphate + H+  (d0)
   Genes: PUR2

5. 10-Formyltetrahydrofolate:5'-phosphoribosylglycinamide, EC 2.1.2.2
   10-Formyltetrahydrofolate + GAR <-> N-Formyl-GAR + H+ + Tetrahydrofolate  (d0)
   Genes: AT1G31220

6. 10-Formyltetrahydrofolate:5'-phosphoribosyl-5-amino-4-, EC 2.1.2.3
   10-Formyltetrahydrofolate + AICAR <-> Tetrahydrofolate + FAICAR  (d0)
   Genes: AT2G35040

7. IMP 1,2-hydrolase (decyclizing), EC 2.1.2.3, 3.5.4.10
   FAICAR -> IMP + H2O  (d0)
   Genes: AT2G35040

8. IMP:L-aspartate ligase (GDP-forming), EC 6.3.4.4
   GTP + L-Aspartate + IMP -> Phosphate + GDP + 2 H+ + Adenylosuccinate  (d0)
   Genes: ADSS

9. N6-(1,2-Dicarboxyethyl)AMP AMP-lyase, EC 4.3.2.2
   Adenylosuccinate <-> Fumarate + AMP  (d0)
   Genes: AT1G36280 or AT4G18440

10. 1-(5'-Phosphoribosyl)-5-amino-4-(N-succinocarboxamide)-imidazole, EC 4.3.2.2
   SAICAR <-> Fumarate + AICAR  (d0)
   Genes: AT1G36280 or AT4G18440

11. IMP:NAD+ oxidoreductase, EC 1.1.1.205
   H2O + NAD + IMP <-> NADH + H+ + XMP  (d0)
   Genes: AT1G16350 or AT1G79470

12. Xanthosine-5'-phosphate:L-glutamine amido-ligase (AMP-forming), EC 6.3.5.2
   XMP + H2O + ATP + L-Glutamine -> PPi + AMP + L-Glutamate + 3 H+ + GMP  (d0)
   Genes: AT1G63660

13. ATP:(d)GMP phosphotransferase, EC 2.7.4.8
   GMP + ATP + H+ <-> ADP + GDP  (d0)
   Genes: GK-1 or AGK2

14. 5'-Phosphoribosylformylglycinamide:L-glutamine amido-ligase, EC 6.3.5.3
   H2O + ATP + L-Glutamine + N-Formyl-GAR -> ADP + Phosphate + L-Glutamate + H+ + 5'-Phosphoribosylformylglycinamidine  (d0)
   Genes: PUR4 and PUR4

15. 2-(Formamido)-N1-(5-phosphoribosyl)acetamidine cyclo-ligase, EC 6.3.3.1
   5'-Phosphoribosylformylglycinamidine + ATP -> AIR + ADP + Phosphate + H+  (d0)
   Genes: PUR5

16. 1-(5-Phospho-D-ribosyl)-5-amino-4-imidazolecarboxylate carboxy-lyase, EC 4.1.1.21
   5'-Phosphoribosyl-4-carboxy-5-aminoimidazole + H+ <-> CO2 + AIR  (d0)
   Genes: AT2G37690 and (AT2G05140 or AT2G37690)

17. ATP:nucleoside-diphosphate phosphatransferase, EC 2.7.4.6
   dADP + ATP <-> dATP + ADP  (d0)
   Genes: NDPK2

18. ATP:nucleoside-diphosphate phosphatransferase, EC 2.7.4.6
   dGDP + ATP <-> dGTP + ADP  (d0)
   Genes: NDPK2

19. 1-(5-Phosphoribosyl)-5-amino-4-carboxyimidazole:L-aspartate ligase, EC 6.3.2.6
   ATP + L-Aspartate + 5'-Phosphoribosyl-4-carboxy-5-aminoimidazole -> ADP + Phosphate + 2 H+ + SAICAR  (d0)
   Genes: PUR7

20. ATP sulfurylase, EC 2.7.7.4
   Sulfate + ATP -> PPi + APS  (d0)
   Genes: APS2 or APS1 or APS3 or APS4

21. ATP:adenylylsulfate 3'-phosphotransferase, EC 2.7.1.25
   APS + ATP <-> 3-phosphoadenylylsulfate + ADP + H+  (d0)
   Genes: APK or AKN2